Path2Models BMID000000142040: genome-scale metabolic model of Thermotoga petrophila (strain RKU-1 / ATCC BAA-488 / DSM 13995)
Generated automatically from KEGG and MetaCyc with the SuBliMinaL Toolbox for the Path2Models project (PMID 24180668). The file also holds 1303 placeholder transport steps without genes, one for each metabolite, which are not listed.

The model has 1275 reactions, 2545 metabolites and 909 genes. Metabolites by compartment: intracellular 1256, extracellular 1256, biomass 33.
The model assigns no subsystems; reactions are grouped by the KEGG pathway of their KEGG reaction, so a group may be only a fragment of its pathway. Arrows are two-way because the pipeline did not curate directions.

Subsystems (reactions, genes):
- Reactions with no subsystem: 459, 277
- Purine metabolism: 81, 92
- Pyrimidine metabolism: 72, 62
- Fatty acid biosynthesis: 41, 7
- Glycolysis / Gluconeogenesis: 37, 52
- Arginine and proline metabolism: 37, 45
- Cysteine and methionine metabolism: 37, 38
- Amino sugar and nucleotide sugar metabolism: 29, 46
- Phenylalanine, tyrosine and tryptophan biosynthesis: 29, 34
- Pyruvate metabolism: 28, 45
- Glycine, serine and threonine metabolism: 28, 41
- One carbon pool by folate: 28, 21
- Pentose phosphate pathway: 26, 36
- Aminoacyl-tRNA biosynthesis: 26, 51
- Galactose metabolism: 25, 20
- Valine, leucine and isoleucine biosynthesis: 24, 21
- Methane metabolism: 22, 40
- Nicotinate and nicotinamide metabolism: 22, 23
- Folate biosynthesis: 21, 15
- Alanine, aspartate and glutamate metabolism: 20, 34
- Pantothenate and CoA biosynthesis: 20, 24
- Carbon fixation in photosynthetic organisms: 19, 25
- Fructose and mannose metabolism: 19, 26
- Starch and sucrose metabolism: 19, 26
- Citrate cycle (TCA cycle): 19, 31
- Carbon fixation pathways in prokaryotes: 18, 44
- Lysine biosynthesis: 18, 24
- Terpenoid backbone biosynthesis: 17, 19
- Glyoxylate and dicarboxylate metabolism: 16, 20
- Pentose and glucuronate interconversions: 14, 18
- Peptidoglycan biosynthesis: 14, 20
- Glycerophospholipid metabolism: 14, 17
- Histidine metabolism: 12, 20
- Glycerolipid metabolism: 12, 16
- Thiamine metabolism: 12, 9
- Riboflavin metabolism: 12, 12
- Porphyrin and chlorophyll metabolism: 12, 15
- Valine, leucine and isoleucine degradation: 11, 19
- Biotin metabolism: 11, 10
- Nitrogen metabolism: 10, 13
- Butanoate metabolism: 9, 20
- Inositol phosphate metabolism: 8, 8
- Cyanoamino acid metabolism: 8, 8
- Glutathione metabolism: 7, 8
- Ubiquinone and other terpenoid-quinone biosynthesis: 7, 5
- Phenylalanine metabolism: 7, 8
- D-Glutamine and D-glutamate metabolism: 6, 15
- Propanoate metabolism: 6, 13
- Biosynthesis of unsaturated fatty acids: 5, 6
- Sulfur metabolism: 5, 6
- Tyrosine metabolism: 5, 8
- Selenocompound metabolism: 5, 6
- Streptomycin biosynthesis: 5, 8
- C5-Branched dibasic acid metabolism: 4, 6
- Lysine degradation: 4, 1
- Taurine and hypotaurine metabolism: 3, 9
- Glucosinolate biosynthesis: 3, 2
- beta-Alanine metabolism: 3, 5
- Sphingolipid metabolism: 3, 4
- Chloroalkane and chloroalkene degradation: 3, 4
- Aminobenzoate degradation: 3, 3
- Vitamin B6 metabolism: 3, 4
- Ascorbate and aldarate metabolism: 2, 3
- Novobiocin biosynthesis: 2, 5
- Isoquinoline alkaloid biosynthesis: 2, 3
- Tropane, piperidine and pyridine alkaloid biosynthesis: 2, 4
- Styrene degradation: 2, 1
- Butirosin and neomycin biosynthesis: 2, 2
- D-Alanine metabolism: 2, 4
- Naphthalene degradation: 2, 2
- Lipoic acid metabolism: 2, 1
- Retinol metabolism: 2, 2
- Phenylpropanoid biosynthesis: 2, 3
- Tryptophan metabolism: 2, 1
- Benzoate degradation: 2, 1
- Benzoxazinoid biosynthesis: 1, 4
- Polyketide sugar unit biosynthesis: 1, 2
- Nitrotoluene degradation: 1, 5
- Zeatin biosynthesis: 1, 1
- Glycosaminoglycan degradation: 1, 2
- Biosynthesis of ansamycins: 1, 1
- Bisphenol degradation: 1, 2
- Dioxin degradation: 1, 0
- Xylene degradation: 1, 0
- Fatty acid degradation: 1, 3
- Biosynthesis of type II polyketide products: 1, 1

Biomass reaction BIOMASS_REACTION: glycine + L-tyrosine zwitterion + L-aspartate(1-) + L-lysinium(1+) + L-threonine zwitterion + L-isoleucine zwitterion + L-leucine zwitterion + L-valine zwitterion + L-argininium(1+) + L-asparagine zwitterion + glutamate(1-) + L-glutamine zwitterion + L-proline + L-histidine zwitterion + L-alanine zwitterion + L-serine + L-cysteine zwitterion + L-methionine zwitterion + L-phenylalanine + L-tryptophan zwitterion + AMP + GMP(3-) + CMP + UMP(2-) + dAMP + dGMP(2-) + dCMP(2-) + dTMP + glycogen + ATP => ADP + phosphate + biomass